seed:Pyridoxin (Vitamin B6) Biosynthesis/Pyridoxal to Pyridoxal5P in Pseudomonas putida KT2440
Subsystem of Pseudomonas putida KT2440 merged with RP_model_1_4 (brsynth/rptools), a genome-scale metabolic model of Pseudomonas putida KT2440. It holds 6 reactions and 6 genes.

- H(+) + pyruvate + D-glyceraldehyde 3-phosphate => CO2 + 1-deoxy-D-xylulose 5-phosphate in the cytoplasm. R1D0E6BA2 (EC 2.2.1.7), encoded by DXS_PSEPK. Rhea 12605, 12606; KEGG R05636; MetaNetX MNXR97831.
- H2O + pyridoxine 5'-phosphate(2-) => pyridoxine + phosphate in the cytoplasm. R40B2620 (EC 3.1.3.74), encoded by PDXY_PSEPK. Rhea 25112, 25113; KEGG R01911; MetaNetX MNXR102440.
- O2 + pyridoxine 5'-phosphate(2-) => pyridoxal 5'-phosphate + H2O2 in the cytoplasm. R9A4262A (EC 1.4.3.5), encoded by PDXH_PSEPK. Rhea 15149, 15150; KEGG R00278; MetaNetX MNXR102438.
- 2 H(+) + NADH + 4-phospho-D-erythronate <=> H2O + D-erythrose 4-phosphate + NAD(+) in the cytoplasm. RE9474F1A (EC 1.2.1.72), encoded by Q88D63_PSEPK. Rhea 12056, 12057; KEGG R01825; MetaNetX MNXR97842.
- 4-phospho-D-erythronate + NAD(+) <=> H(+) + NADH + (R)-3-hydroxy-2-oxo-4-phosphonooxybutanoate in the cytoplasm. RCB88A99D (EC 1.1.1.290), encoded by PDXB_PSEPK. Rhea 18829, 18830; KEGG R04210; MetaNetX MNXR102495.
- (R)-3-hydroxy-2-oxo-4-phosphonooxybutanoate + L-glutamate <=> 2-oxoglutarate + 4-(phosphonooxy)-L-threonine in the cytoplasm. RB62274B5 (EC 2.6.1.52), encoded by SERC_PSEPK. Rhea 16573, 16574; KEGG R05085; MetaNetX MNXR102169.

Genes: DXS_PSEPK, PDXY_PSEPK, PDXH_PSEPK, SERC_PSEPK, PDXB_PSEPK, Q88D63_PSEPK